A KEGG organism pathway
Organism: Xanthomonas sp. SI (Prokaryotes > Bacteria > other Gammaproteobacteria > Xanthomonas)
Projected from a reference pathway through KEGG orthologs, so not all of it need apply to this organism.
Only part of this genome's gene assignments is listed here.

Reaction sequence 1:
1) L-Glutamate => N-Acetyl-L-glutamate. Acetyl-CoA + L-Glutamate <=> CoA + N-Acetyl-L-glutamate (R00259, EC 2.3.1.1). Catalysed by bifunctional N-acetylglutamate synthase/kinase: argB (HEP75_01939).
2) N-Acetyl-L-glutamate => N-Acetyl-L-glutamate 5-phosphate. ATP + N-Acetyl-L-glutamate <=> ADP + N-Acetyl-L-glutamate 5-phosphate (R02649, EC 2.7.2.8). Catalysed by bifunctional N-acetylglutamate synthase/kinase: argB.
3) N-Acetyl-L-glutamate 5-phosphate => N-Acetyl-L-glutamate 5-semialdehyde. N-Acetyl-L-glutamate 5-semialdehyde + Orthophosphate + NADP+ <=> N-Acetyl-L-glutamate 5-phosphate + NADPH + H+ (R03443, EC 1.2.1.38). Catalysed by N-acetyl-gamma-glutamyl-phosphate reductase: HEP75_01941.
4) N-Acetyl-L-glutamate 5-semialdehyde => N-Acetylornithine. N-Acetylornithine + 2-Oxoglutarate <=> N-Acetyl-L-glutamate 5-semialdehyde + L-Glutamate (R02283, EC 2.6.1.11). Catalysed by acetylornithine/N-succinyldiaminopimelate aminotransferase: HEP75_00885.
5) N-Acetylornithine + Carbamoyl phosphate => N-Acetyl-L-citrulline. Carbamoyl phosphate + N-Acetylornithine <=> Orthophosphate + N-Acetyl-L-citrulline (R07245, EC 2.1.3.9). Catalysed by N-acetylornithine carbamoyltransferase: HEP75_01935.
6) N-Acetyl-L-citrulline => L-Citrulline. N-Acetyl-L-citrulline + H2O <=> Acetate + L-Citrulline (R09107, EC 3.5.1.16). Catalysed by acetylornithine deacetylase: argE (HEP75_01938).
7) L-Citrulline + L-Aspartate => N-(L-Arginino)succinate. ATP + L-Citrulline + L-Aspartate <=> AMP + Diphosphate + N-(L-Arginino)succinate (R01954, EC 6.3.4.5). Catalysed by argininosuccinate synthase: HEP75_01936.
8) N-(L-Arginino)succinate => L-Arginine + Fumarate. N-(L-Arginino)succinate <=> Fumarate + L-Arginine (R01086, EC 4.3.2.1). Catalysed by argininosuccinate lyase: HEP75_01942.

Reaction sequence 2 (genes listed for only part of it):
1) Ammonia => L-Glutamine. ATP + L-Glutamate + Ammonia <=> ADP + Orthophosphate + L-Glutamine (R00253, EC 6.3.1.2). Catalysed by glutamine synthetase: HEP75_00243, HEP75_01642, HEP75_01644.
2) L-Glutamine => Carbamoyl phosphate. 2 ATP + L-Glutamine + HCO3- + H2O <=> 2 ADP + Orthophosphate + L-Glutamate + Carbamoyl phosphate (R00575, EC 6.3.5.5). Catalysed by carbamoyl-phosphate synthase large subunit: carB (HEP75_02238); carbamoyl-phosphate synthase small subunit: HEP75_02237.
3) Carbamoyl phosphate => L-Citrulline. Reaction R01398.
4) L-Citrulline => N-(L-Arginino)succinate. Reaction R01954 (HEP75_01936), as in step 7 of reaction sequence 1.
5) N-(L-Arginino)succinate => L-Arginine. Reaction R01086 (HEP75_01942), as in step 8 of reaction sequence 1.
6) L-Arginine => CO2 + Ammonia. L-Arginine + 2 H2O <=> L-Ornithine + CO2 + 2 Ammonia (R13308, EC 3.5.3.27). Catalysed by arginine dihydrolase: HEP75_01807.

Further reactions:
- N-Acetylornithine => L-Ornithine. N-Acetylornithine + H2O <=> Acetate + L-Ornithine (R00669, EC 3.5.1.16). Catalysed by acetylornithine deacetylase: argE.
- L-Arginine => L-Ornithine + Urea. L-Arginine + H2O <=> L-Ornithine + Urea (R00551, EC 3.5.3.1). Catalysed by arginase: argI (HEP75_04049).
- L-Glutamate <=> Ammonia. L-Glutamate + NAD+ + H2O <=> 2-Oxoglutarate + Ammonia + NADH + H+ (R00243, EC 1.4.1.2). Catalysed by glutamate dehydrogenase: HEP75_02613.
- L-Glutamine => Ammonia. L-Glutamine + H2O <=> L-Glutamate + Ammonia (R00256, EC 6.3.5.5). Catalysed by carbamoyl-phosphate synthase large subunit: carB; carbamoyl-phosphate synthase small subunit: HEP75_02237.
- 2-Oxoglutarate => L-Glutamate. L-Alanine + 2-Oxoglutarate <=> Pyruvate + L-Glutamate (R00258, EC 2.6.1.2). Catalysed by alanine-synthesizing transaminase: HEP75_00811.

The pathway described above: Arginine biosynthesis - Xanthomonas sp. SI
KEGG pathway xai00220
Class: Metabolism > Amino acid metabolism

Modules complete in this genome:
- Ornithine biosynthesis, glutamate => ornithine (M00028)
- Arginine biosynthesis, glutamate => acetylcitrulline => arginine (M00845)
